# Cardiolipin Biosynthesis CL(18:1(9Z)/18:0/20:3(11Z,14Z,17Z)/20:3(11Z,14Z,17Z)) (SMP0652636)

Organism: Rattus norvegicus
Category: Metabolite Pathway / Metabolic
Propagated by homology from SMP0214511

## Summary
Cardiolipin (CL) is an important component of the inner mitochondrial membrane where it constitutes about 20% of the total lipid composition. It is essential for the optimal function of numerous enzymes that are involved in mitochondrial energy metabolism (Wikipedia). Cardiolipin biosynthesis occurs mainly in the mitochondria, but there also exists an alternative synthesis route for CDP-diacylglycerol that takes place in the endoplasmic reticulum. This second route may supplement this pathway. All membrane-localized enzymes are coloured dark green in the image. First, dihydroxyacetone phosphate (or glycerone phosphate) from glycolysis is used by the cytosolic enzyme glycerol-3-phosphate dehydrogenase [NAD(+)] to synthesize sn-glycerol 3-phosphate. Second, the mitochondrial outer membrane enzyme glycerol-3-phosphate acyltransferase esterifies an acyl-group to the sn-1 position of sn-glycerol 3-phosphate to form 1-acyl-sn-glycerol 3-phosphate (lysophosphatidic acid or LPA). Third, the enzyme 1-acyl-sn-glycerol-3-phosphate acyltransferase converts LPA into phosphatidic acid (PA or 1,2-diacyl-sn-glycerol 3-phosphate) by esterifying an acyl-group to the sn-2 position of the glycerol backbone. PA is then transferred to the inner mitochondrial membrane to continue cardiolipin synthesis. Fourth, magnesium-dependent phosphatidate cytidylyltransferase catalyzes the conversion of PA into CDP-diacylglycerol. Fifth, CDP-diacylglycerol--glycerol-3-phosphate 3-phosphatidyltransferase synthesizes phosphatidylglycerophosphate (PGP). Sixth, phosphatidylglycerophosphatase and protein-tyrosine phosphatase dephosphorylates PGP to form phosphatidylglycerol (PG). Last, cardiolipin synthase catalyzes the synthesis of cardiolipin by transferring a phosphatidyl group from a second CDP-diacylglycerol to PG. It requires a divalent metal cation cofactor.

## References
PMID 15057822, PMID 22673903, PMID 15489334, PMID 15632090